AGORA2 Aerococcus viridans ATCC 11563: Vitamin B2 metabolism
Organism: Aerococcus viridans ATCC 11563
11 reactions and 11 genes.

- 2,5-Diamino-6-hydroxy-4-(5-phosphoribosylamino)-pyrimidine + H2O + H+ => 5-Amino-6-(5-phosphoribosylamino)uracil + Ammonium in the cytosol. diaminohydroxyphosphoribosylaminopyrimidine deaminase (EC 3.5.4.26), encoded by (g.2789.peg.442 and g.2789.peg.442) or g.2789.peg.1160. MetaNetX MNXR82287.
- 5-Amino-6-(5-phosphoribosylamino)uracil + H+ + NADPH => 5-Amino-6-(5-phosphoribitylamino)uracil + NADP+ in the cytosol. 5-amino-6-(5-phosphoribosylamino)uracil reductase (EC 1.1.1.193), encoded by 655812.3.1297_2_5.peg. MetaNetX MNXR745.
- 4 Fe2+ + 4 H+ + O2 => 4 Fe3+ + 2 H2O in the cytosol. Ferroxidase (EC 1.16.3.1), encoded by g.2789.peg.339. MetaNetX MNXR2250.
- GTP + 3 H2O => 2,5-Diamino-6-(ribosylamino)-4-(3H)-pyrimidinone 5-phosphate + Formate + 2 H+ + Diphosphate in the cytosol. GTP cyclohydrolase II (25drapp) (EC 3.5.4.25), no gene assigned.
- 2,5-Diamino-6-(ribosylamino)-4-(3H)-pyrimidinone 5-phosphate + H2O + H+ => 5-Amino-6-(5-phosphoribosylamino)uracil + Ammonium in the cytosol. diaminohydroxyphosphoribosylaminopryrimidine deaminase (25drapp) (EC 3.5.4.26), encoded by 655812.3.1297_2_5.peg.
- ATP + GTP => AMP + Guanosine 3-diphosphate 5-triphosphate + H+ in the cytosol. GTP diphosphokinase (EC 2.7.6.5), encoded by g.2789.peg.304 or g.2789.peg.297. MetaNetX MNXR69192.
- ATP + FMN + H+ => FAD + Diphosphate in the cytosol. FMN Adenylyltransferase (EC 2.7.7.2), encoded by 655812.3.245_17_19.peg. Rhea 17240; KEGG R00161; MetaNetX MNXR95501.
- FMN + H+ + NADH => Reduced FMN + NAD+ in the cytosol. FMN reductase (EC 1.5.1.29), encoded by g.2789.peg.701 or g.2789.peg.1246. MetaNetX MNXR69003.
- ATP + Riboflavin => ADP + FMN + H+ in the cytosol. Riboflavin Kinase (EC 2.7.1.26), encoded by 655812.3.245_17_19.peg. KEGG R00549; MetaNetX MNXR103429.
- 4-(1-D-Ribitylamino)-5-aminouracil + 3,4-dihydroxy-2-butanone 4-phosphate => 6,7-Dimethyl-8-(1-D-ribityl)lumazine + 2 H2O + phosphate in the cytosol. riboflavin synthase (EC 2.5.1.9), encoded by 655812.3.471_8.peg. MetaNetX MNXR82301.
- 2 6,7-Dimethyl-8-(1-D-ribityl)lumazine => 4-(1-D-Ribitylamino)-5-aminouracil + Riboflavin in the cytosol. riboflavin synthase (EC 2.5.1.9), encoded by 655812.3.1298_10.peg. MetaNetX MNXR84099.

Genes: 655812.3.1297_2_5.peg, g.2789.peg.442, g.2789.peg.1160, g.2789.peg.339, 655812.3.245_17_19.peg, g.2789.peg.701, g.2789.peg.1246, g.2789.peg.304, g.2789.peg.297, 655812.3.471_8.peg, 655812.3.1298_10.peg